Lactobacillus delbrueckii subsp. bulgaricus CNCM I-1632 (Tjmoutinho/Lactobacillus): Reactions with no subsystem (part 1 of 2)
Organism: Lactobacillus delbrueckii subsp. bulgaricus
260 reactions and 177 genes.

- H2O + N-Acyl-L-aspartate ⇌ L-Aspartate + Carboxylic acid in the cytosol. N-Acyl-L-aspartate amidohydrolase (EC 3.5.1.15), encoded by 1042399_._3_._peg_._1214.
- H2O + gly-asp-L ⇌ Glycine + L-Aspartate in the cytosol. aminopeptidase (EC 3.4.13.18), encoded by 1042399_._3_._peg_._367 or 1042399_._3_._peg_._157.
- H2O + Gly-Phe ⇌ Glycine + L-Phenylalanine in the cytosol. Gly-Phe aminopeptidase (EC 3.4.11.2), encoded by 1042399_._3_._peg_._367 or 1042399_._3_._peg_._157.
- H2O + L-alanylglycine ⇌ Glycine + L-Alanine in the cytosol. aminopeptidase (EC 3.4.13.18), encoded by 1042399_._3_._peg_._367 or 1042399_._3_._peg_._157.
- H2O + Gly-Tyr ⇌ Glycine + L-Tyrosine in the cytosol. Gly-Try aminopeptidase (EC 3.4.11.2), encoded by 1042399_._3_._peg_._367 or 1042399_._3_._peg_._157.
- H2O + Gly-Gln ⇌ Glycine + L-Glutamine in the cytosol. aminopeptidase (EC 3.4.13.18), encoded by 1042399_._3_._peg_._367 or 1042399_._3_._peg_._157.
- H2O + Gly-Cys ⇌ Glycine + L-Cysteine in the cytosol. Gly-Cys aminopeptidase (EC 3.4.11.2), encoded by 1042399_._3_._peg_._367 or 1042399_._3_._peg_._157.
- H2O + gly-glu-L ⇌ L-Glutamate + Glycine in the cytosol. methionyl aminopeptidase, encoded by 1042399_._3_._peg_._367 or 1042399_._3_._peg_._157.
- ATP + L-Glutamate + 10-Formyltetrahydrofolate → ADP + Phosphate + H+ + 10-Formyl-THF-L-glutamate in the cytosol. 10-Formyltetrahydrofolate:L-glutamate ligase (ADP-forming) (EC 6.3.2.12, 6.3.2.17), encoded by (1042399_._3_._peg_._1481 or 1042399_._3_._peg_._536) and (1042399_._3_._peg_._1481 or 1042399_._3_._peg_._536).
- H2O + ala-L-glu-L ⇌ L-Glutamate + L-Alanine in the cytosol. methionyl aminopeptidase, encoded by 1042399_._3_._peg_._367 or 1042399_._3_._peg_._157.
- ATP + L-Glutamate + H+ ⇌ ADP + L-Glutamyl 1-phosphate in the cytosol. ATP:L-glutamate 1-phosphotransferase (EC 2.7.2.13), encoded by 1042399_._3_._peg_._443.
- 41.2914 ATP + 0.00793966 NAD + 0.00793966 NADP + 0.00793966 CoA + 0.00793966 FAD + 0.00793966 Pyridoxal phosphate + 0.00793966 S-Adenosyl-L-methionine + 0.261005 L-Glutamate + 0.00793966 Heme + 0.00793966 Mn2+ + 0.409331 Glycine + 0.00793966 Zn2+ + 0.267561 L-Alanine + 0.0424026 GTP + 0.323695 L-Lysine + 0.148326 L-Aspartate + 0.00793966 GSH + 0.00793966 Sulfate + 0.193398 L-Arginine + 0.0261242 CTP + 0.261005 L-Glutamine + 0.216753 L-Serine + 0.00793966 TPP + 0.00793966 Cu2+ + 0.113498 L-Methionine + 0.0282247 UTP + 0.00793966 Ca2+ + 0.0544956 L-Tryptophan + 0.176189 L-Phenylalanine + 41.257 H+ + 0.11104 L-Tyrosine + 0.056954 L-Cysteine + 0.00793966 Tetrahydrofolate + 0.00793966 Cl- + 0.34746 L-Leucine + 0.0134636 dATP + 0.00793966 Putrescine + 0.0819482 L-Histidine + 0.161028 L-Proline + 0.148326 L-Asparagine + 0.00793966 Co2+ + 0.307716 L-Valine + 0.186842 L-Threonine + 0.00793966 Calomide + 0.00793966 10-Formyltetrahydrofolate + 0.00793966 K+ + 0.00793966 Riboflavin + 0.0134098 dGTP + 0.00793966 Mg + 0.00793966 Spermidine + 0.270429 L-Isoleucine + 0.00793966 5-Methyltetrahydrofolate + 0.0134098 dCTP + 0.0134636 TTP + 0.00793966 Siroheme + 0.00180606 Bactoprenyl diphosphate + 0.00793966 Fe2+ + 0.00793966 fe3 + 0.00180606 tcam + 0.00793966 ACP + 0.00793966 2-Demethylmenaquinone 8 + 0.00793966 Menaquinone 8 + 0.00858713 phosphatidylethanolamine dioctadecanoyl + 0.00858713 Phosphatidylglycerol dioctadecanoyl + 0.00793966 Ubiquinone-8 + 0.00180606 Peptidoglycan polymer (n subunits) + 0.00180606 glycerol teichoic acid (n=45), linked, unsubstituted + 0.00180606 glycerol teichoic acid (n=45), linked, D-ala substituted + 0.00180606 glycerol teichoic acid (n=45), linked, glucose substituted + 0.00858713 Diisoheptadecanoylphosphatidylethanolamine + 0.00858713 Dianteisoheptadecanoylphosphatidylethanolamine + 0.00858713 Diisoheptadecanoylphosphatidylglycerol + 0.00858713 Dianteisoheptadecanoylphosphatidylglycerol + 0.00180606 Stearoyllipoteichoic acid (n=24), linked, unsubstituted + 0.00180606 Isoheptadecanoyllipoteichoic acid (n=24), linked, unsubstituted + 0.00180606 Anteisoheptadecanoyllipoteichoic acid (n=24), linked, unsubstituted + 0.00180606 Stearoyllipoteichoic acid (n=24), linked, glucose substituted + 0.00180606 Isoheptadecanoyllipoteichoic acid (n=24), linked, glucose substituted + 0.00180606 Anteisoheptadecanoyllipoteichoic acid (n=24), linked, glucose substituted + 0.00180606 Stearoyllipoteichoic acid (n=24), linked, N-acetyl-D-glucosamine + 0.00180606 Isoheptadecanoyllipoteichoic acid (n=24), linked, N-acetyl-D-glucosamine + 0.00180606 Anteisoheptadecanoyllipoteichoic acid (n=24), linked, N-acetyl-D-glucosamine + 0.00180606 Stearoyllipoteichoic acid (n=24), linked, D-alanine substituted + 0.00180606 Isoheptadecanoyllipoteichoic acid (n=24), linked, D-alanine substituted + 0.00180606 Anteisoheptadecanoyllipoteichoic acid (n=24), linked, D-alanine substituted + 0.00858713 Stearoylcardiolipin (B. subtilis) + 0.00858713 Isoheptadecanoylcardiolipin (B. subtilis) + 0.00858713 Anteisoheptadecanoylcardiolipin (B. subtilis) + Protein biosynthesis + DNA replication + RNA transcription → 45.354 H2O + 41.257 ADP + 41.2491 Phosphate + 0.184893 PPi + 0.00793966 Dimethylbenzimidazole + 0.00793966 Cobinamide + Biomass + 0.00793966 apo-ACP + 0.00722423 Peptidoglycan polymer (n-1 subunits) in the cytosol. GramPositiveBiomass auto biomass, no gene assigned.
- Undecaprenyl-diphospho-N-acetylmuramoyl--N-acetylglucosamine-L-ala-D-glu-meso-2-6-diaminopimeloyl-D-ala-D-ala + Peptidoglycan polymer (n-1 subunits) ⇌ Bactoprenyl diphosphate + Peptidoglycan polymer (n subunits) in the cytosol. Peptidoglycan subunit synthesis, encoded by 1042399_._3_._peg_._1015 or 1042399_._3_._peg_._756 or 1042399_._3_._peg_._757.
- Prenol-45n teichoic acid-alanine substituted + Peptidoglycan polymer (n-1 subunits) → H+ + Undecaprenylphosphate + glycerol teichoic acid (n=45), linked, D-ala substituted in the cytosol. Teichoic acid (D-alanine substituted) export (EC 3.6.3.40), no gene assigned.
- Prenol-45n teichoic acid-glucose substituted + Peptidoglycan polymer (n-1 subunits) → H+ + Undecaprenylphosphate + glycerol teichoic acid (n=45), linked, glucose substituted in the cytosol. Teichoic acid (glucose substituted) export (EC 3.6.3.40), no gene assigned.
- Prenol-45n teichoic acid + Peptidoglycan polymer (n-1 subunits) → H+ + Undecaprenylphosphate + glycerol teichoic acid (n=45), linked, unsubstituted in the cytosol. Teichoic acid (unsubstituted) export (EC 3.6.3.40), no gene assigned.
- H2O + ala-L-Thr-L ⇌ L-Alanine + L-Threonine in the cytosol. methionyl aminopeptidase, encoded by 1042399_._3_._peg_._367 or 1042399_._3_._peg_._157.
- H2O + Ala-Gln ⇌ L-Alanine + L-Glutamine in the cytosol. aminopeptidase (EC 3.4.13.18), encoded by 1042399_._3_._peg_._367 or 1042399_._3_._peg_._157.
- H2O + ala-L-asp-L ⇌ L-Alanine + L-Aspartate in the cytosol. aminopeptidase (EC 3.4.13.18), encoded by 1042399_._3_._peg_._367 or 1042399_._3_._peg_._157.
- H2O + Ala-His ⇌ L-Alanine + L-Histidine in the cytosol. aminopeptidase (EC 3.4.13.18), encoded by 1042399_._3_._peg_._367 or 1042399_._3_._peg_._157.
- H2O + H+ + met-L-ala-L ⇌ L-Alanine + L-Methionine in the cytosol. methionyl aminopeptidase, encoded by 1042399_._3_._peg_._367 or 1042399_._3_._peg_._157.
- H2O + Gly-Met ⇌ Glycine + L-Methionine in the cytosol. aminopeptidase (EC 3.4.13.18), encoded by 1042399_._3_._peg_._367 or 1042399_._3_._peg_._157.
- H2O + Gly-Leu ⇌ Glycine + L-Leucine in the cytosol. Gly-Leu aminopeptidase (EC 3.4.11.2), encoded by 1042399_._3_._peg_._367 or 1042399_._3_._peg_._157.
- H2O + Glycodeoxycholate ⇌ Glycine + Deoxycholate in the cytosol. Glycodeoxycholate amidohydrolase (EC 3.5.1.24), encoded by 1042399_._3_._peg_._1341 or 1042399_._3_._peg_._1493.
- H2O + gly-asn-L ⇌ Glycine + L-Asparagine in the cytosol. methionyl aminopeptidase, encoded by 1042399_._3_._peg_._367 or 1042399_._3_._peg_._157.
- H2O + Taurodeoxycholate ⇌ Taurine + Deoxycholate in the cytosol. Taurodeoxycholate amidohydrolase (EC 3.5.1.24), encoded by 1042399_._3_._peg_._1341 or 1042399_._3_._peg_._1493.
- ATP + L-Tyrosine + L-Cysteine + 1-deoxy-D-xylulose5-phosphate → H2O + CO2 + PPi + AMP + L-Alanine + 2 H+ + 4-Methyl-5--2-phosphoethyl-thiazole + 4-Hydroxy-benzylalcohol in the cytosol. thiazole phosphate synthesis, encoded by 1042399_._3_._peg_._562.
- Succinate + H+ + Cystathionine ⇌ L-Cysteine + O-Succinyl-L-homoserine in the cytosol. O-Succinyl-L-homoserine succinate-lyase (adding cysteine) (EC 2.5.1.48), encoded by 1042399_._3_._peg_._153.
- H2O + O-Acylcarnitine ⇌ Carboxylic acid + H+ + Carnitine in the cytosol. O-Acylcarnitine acylhydrolase (EC 3.1.1.28), encoded by 1042399_._3_._peg_._397.
- 24 CDPglycerol + Diglucosyl-1,2 diisohexadecanoylglycerol ⇌ 24 CMP + 24 H+ + Isohexadecanoyllipoteichoic acid (n=24), linked, unsubstituted in the cytosol. isohexadecanoyl-lipoteichoic acid synthesis (n=24), linked, unsubstituted (EC 2.7.8.12), encoded by 1042399_._3_._peg_._1330.
- 24 ATP + 24 D-Alanine + Isohexadecanoyllipoteichoic acid (n=24), linked, unsubstituted → 24 PPi + 24 AMP + 48 H+ + Isohexadecanoyllipoteichoic acid (n=24), linked, D-alanine substituted in the cytosol. isohexadecanoyl-lipoteichoic acid synthesis (n=24), unlinked, D-alanine substituted, encoded by 1042399_._3_._peg_._924.
- 24 UDP-glucose + Isohexadecanoyllipoteichoic acid (n=24), linked, unsubstituted ⇌ 24 UDP + Isohexadecanoyllipoteichoic acid (n=24), linked, glucose substituted in the cytosol. isohexadecanoyl-lipoteichoic acid synthesis (n=24), linked, glucose substituted (EC 2.4.1.52), encoded by 1042399_._3_._peg_._1333.
- CoA + Myristoyl-ACP ⇌ Myristoyl-CoA + ACP in the cytosol. [Acyl-carrier-protein] acetyltransferase, encoded by 1042399_._3_._peg_._884.
- CoA + H+ + Octodecanoyl-ACP ⇌ strcoa + ACP in the cytosol. stearyl-ACP:[acyl-carrier-protein] transferase (EC 2.3.1.3), encoded by 1042399_._3_._peg_._884.
- CoA + 2 H+ + 13-methyl-tetra-decanoyl-ACP ⇌ fa3coa + ACP in the cytosol. 13-methyl-tetra-decanoyl-ACP:[acyl-carrier-protein] transferase (EC 2.3.1.0), encoded by 1042399_._3_._peg_._884.
- 2-Methylbutyryl-CoA + ACP ⇌ CoA + H+ + 2-methylbutyryl-ACP in the cytosol. 2-methylbutanoyl-CoA:[acyl-carrier-protein] transferase (EC 2.3.1.0), encoded by 1042399_._3_._peg_._884.
- Malonyl-acyl-carrierprotein- + 2-methylbutyryl-ACP → CO2 + ACP + 4-methyl-3-oxo-hexanoyl-ACP in the cytosol. 4-methyl-3-oxo-hexanoyl-ACP:malonyl-[acyl-carrier-protein] C-acyltransferase (decarboxylating) (EC 2.3.1.0), encoded by 1042399_._3_._peg_._882 and 1042399_._3_._peg_._886.
- Isobutyryl-CoA + ACP ⇌ CoA + H+ + isobutyryl-ACP in the cytosol. 2-methylpropionyl-CoA:[acyl-carrier-protein] transferase (EC 2.3.1.0), encoded by 1042399_._3_._peg_._884.
- Malonyl-acyl-carrierprotein- + isobutyryl-ACP → CO2 + ACP + 4-methyl-3-oxo-pentanoyl-ACP in the cytosol. 2-methylpropionyl-ACP:malonyl-[acyl-carrier-protein] C-acyltransferase (decarboxylating) (EC 2.3.1.0), encoded by 1042399_._3_._peg_._882 and 1042399_._3_._peg_._886.
- CoA + 2 H+ + 14-methyl-hexa-decanoyl-ACP ⇌ fa12coa + ACP in the cytosol. 14-methyl-hexa-decanoyl-ACP:[acyl-carrier-protein] transferase (EC 2.3.1.0), encoded by 1042399_._3_._peg_._884.
- fa12coa + 1-anteisoheptadecanoyl-sn-glycerol 3-phosphate → CoA + H+ + 1,2-dianteisoheptadecanoyl-sn-glycerol 3-phosphate in the cytosol. anteisoheptadecanoyl-1-acylglycerol-3-phosphate O-acyltransferase (EC 2.3.1.51), no gene assigned.
- CTP + 1,2-dianteisoheptadecanoyl-sn-glycerol 3-phosphate ⇌ PPi + H+ + CDP-1,2-dianteisoheptadecanoylglycerol in the cytosol. anteisoheptadecanoyl-phosphatidate cytidylyltransferase (EC 2.7.7.41), encoded by 1042399_._3_._peg_._235.
- Glycerol-3-phosphate + CDP-1,2-dianteisoheptadecanoylglycerol ⇌ CMP + Dianteisoheptadecanoylphosphatidylglycerophosphate in the cytosol. anteisoheptadecanoyl-CDPdiacylglycerol:sn-glycerol-3-phosphate 3-phosphatidyltransferase (EC 2.7.8.5), encoded by 1042399_._3_._peg_._407.
- H2O + Dianteisoheptadecanoylphosphatidylglycerophosphate → Phosphate + H+ + Dianteisoheptadecanoylphosphatidylglycerol in the cytosol. anteisoheptadecanoyl-Phosphatidylglycerophosphate phosphohydrolase (EC 3.1.3.27), no gene assigned.
- 2 Dianteisoheptadecanoylphosphatidylglycerol → Glycerol + Anteisoheptadecanoylcardiolipin (B. subtilis) in the cytosol. anteisoheptadecanoyl-cardiolipin synthase, no gene assigned.
- H2O + Glycerophosphoglycerol ⇌ H+ + Glycerol-3-phosphate + Glycerol in the cytosol. Glycerophosphodiester phosphodiesterase (Glycerophosphoglycerol) (EC 3.1.4.46), encoded by 1042399_._3_._peg_._1626 or 1042399_._3_._peg_._1628.
- Glycerol-3-phosphate + CDP-1,2-diisopentadecanoylglycerol ⇌ CMP + Diisopentadecanoylphosphatidylglycerophosphate in the cytosol. isopentadecanoyl-CDPdiacylglycerol:sn-glycerol-3-phosphate 3-phosphatidyltransferase (EC 2.7.8.5), encoded by 1042399_._3_._peg_._407.
- Glycerol-3-phosphate + CDP-1,2-dianteisopentadecanoylglycerol ⇌ CMP + Dianteisopentadecanoylphosphatidylglycerophosphate in the cytosol. anteisopentadecanoyl-CDPdiacylglycerol:sn-glycerol-3-phosphate 3-phosphatidyltransferase (EC 2.7.8.5), encoded by 1042399_._3_._peg_._407.
- Glycerol-3-phosphate + CDP-1,2-dihexadecanoylglycerol ⇌ CMP + Phosphatidylglycerophosphate dihexadecanoyl in the cytosol. Phosphatidylglycerol synthase (n-C16:0) (EC 2.7.8.5), encoded by 1042399_._3_._peg_._407.
- Glycerol-3-phosphate + CDP-1,2-dioctadec-11-enoylglycerol ⇌ CMP + Phosphatidylglycerophosphate dioctadec-11-enoyl in the cytosol. Phosphatidylglycerol synthase (n-C18:1) (EC 2.7.8.5), encoded by 1042399_._3_._peg_._407.
- Glycerol-3-phosphate + CDP-1,2-diisohexadecanoylglycerol ⇌ CMP + Diisohexadecanoylphosphatidylglycerophosphate in the cytosol. isohexadecanoyl-CDPdiacylglycerol:sn-glycerol-3-phosphate 3-phosphatidyltransferase (EC 2.7.8.5), encoded by 1042399_._3_._peg_._407.
- Glycerol-3-phosphate + CDP-1,2-dioctadecanoylglycerol ⇌ CMP + Phosphatidylglycerophosphate dioctadecanoyl in the cytosol. Phosphatidylglycerol synthase (n-C18:0) (EC 2.7.8.5), encoded by 1042399_._3_._peg_._407.
- Glycerol-3-phosphate + CDP-1,2-ditetradec-7-enoylglycerol ⇌ CMP + Phosphatidylglycerophosphate ditetradec-7-enoyl in the cytosol. Phosphatidylglycerol synthase (n-C14:1) (EC 2.7.8.5), encoded by 1042399_._3_._peg_._407.
- Glycerol-3-phosphate + CDP-1,2-ditetradecanoylglycerol ⇌ CMP + Phosphatidylglycerophosphate ditetradecanoyl in the cytosol. Phosphatidylglycerol synthase (n-C14:0) (EC 2.7.8.5), encoded by 1042399_._3_._peg_._407.
- Glycerol-3-phosphate + CDP-1,2-diisoheptadecanoylglycerol ⇌ CMP + Diisoheptadecanoylphosphatidylglycerophosphate in the cytosol. isoheptadecanoyl-CDPdiacylglycerol:sn-glycerol-3-phosphate 3-phosphatidyltransferase (EC 2.7.8.5), encoded by 1042399_._3_._peg_._407.
- H2O + Diisoheptadecanoylphosphatidylglycerophosphate → Phosphate + H+ + Diisoheptadecanoylphosphatidylglycerol in the cytosol. isoheptadecanoyl-Phosphatidylglycerophosphate phosphohydrolase (EC 3.1.3.27), no gene assigned.
- 2 Diisoheptadecanoylphosphatidylglycerol → Glycerol + Isoheptadecanoylcardiolipin (B. subtilis) in the cytosol. isoheptadecanoyl-cardiolipin synthase, no gene assigned.
- Glycerol-3-phosphate + CDP-1,2-diisotetradecanoylglycerol ⇌ CMP + Diisotetradecanoylphosphatidylglycerophosphate in the cytosol. isotetradecanoyl-CDPdiacylglycerol:sn-glycerol-3-phosphate 3-phosphatidyltransferase (EC 2.7.8.5), encoded by 1042399_._3_._peg_._407.
- Glycerol-3-phosphate + CDP-1,2-didodecanoylglycerol ⇌ CMP + Phosphatidylglycerophosphate didodecanoyl in the cytosol. Phosphatidylglycerol synthase (n-C12:0) (EC 2.7.8.5), encoded by 1042399_._3_._peg_._407.
- Glycerol-3-phosphate + CDP-1,2-dihexadec-9-enoylglycerol ⇌ CMP + Phosphatidylglycerophosphate dihexadec-9-enoyl in the cytosol. Phosphatidylglycerol synthase (n-C16:1) (EC 2.7.8.5), encoded by 1042399_._3_._peg_._407.
- Glycerol-3-phosphate + fa11coa → CoA + 1-isoheptadecanoyl-sn-glycerol 3-phosphate in the cytosol. isoheptadecanoyl-glycerol-3-phosphate O-acyltransferase (EC 2.3.1.15), no gene assigned.
- fa11coa + 1-isoheptadecanoyl-sn-glycerol 3-phosphate → CoA + H+ + 1,2-diisoheptadecanoyl-sn-glycerol 3-phosphate in the cytosol. isoheptadecanoyl-1-acylglycerol-3-phosphate O-acyltransferase (EC 2.3.1.51), no gene assigned.
- CTP + 1,2-diisoheptadecanoyl-sn-glycerol 3-phosphate ⇌ PPi + H+ + CDP-1,2-diisoheptadecanoylglycerol in the cytosol. isoheptadecanoyl-phosphatidate cytidylyltransferase (EC 2.7.7.41), encoded by 1042399_._3_._peg_._235.
- L-Serine + CDP-1,2-diisoheptadecanoylglycerol → CMP + 2 H+ + Diisoheptadecanoylphosphatidylserine in the cytosol. isoheptadecanoyl-CDPdiacylglycerol-serine O-phosphatidyltransferase (EC 2.7.8.8), no gene assigned.
- 2 H+ + Diisoheptadecanoylphosphatidylserine → CO2 + Diisoheptadecanoylphosphatidylethanolamine in the cytosol. isoheptadecanoyl-phosphatidylserine decarboxylase (EC 4.1.1.65), no gene assigned.
- H2O + 1,2-diisoheptadecanoyl-sn-glycerol 3-phosphate → Phosphate + H+ + 1,2-Diisoheptadecanoyl-sn-glycerol in the cytosol. isoheptadecanoyl-phosphatidic acid phosphatase (EC 3.1.3.4), no gene assigned.
- UDP-glucose + 1,2-Diisoheptadecanoyl-sn-glycerol → UDP + Monoglucosyl-1,2 diisoheptadecanoylglycerol in the cytosol. isoheptadecanoyl-UDP-glucosyltransferase (monoglucosyl), no gene assigned.
- UDP-glucose + Monoglucosyl-1,2 diisoheptadecanoylglycerol → UDP + Diglucosyl-1,2 diisoheptadecanoylglycerol in the cytosol. isoheptadecanoyl-UDP-glucosyltransferase (diglucosyl), no gene assigned.
- 24 CDPglycerol + Diglucosyl-1,2 diisoheptadecanoylglycerol ⇌ 24 CMP + 24 H+ + Isoheptadecanoyllipoteichoic acid (n=24), linked, unsubstituted in the cytosol. isoheptadecanoyl-lipoteichoic acid synthesis (n=24), linked, unsubstituted (EC 2.7.8.12), encoded by 1042399_._3_._peg_._1330.
- 24 UDP-glucose + Isoheptadecanoyllipoteichoic acid (n=24), linked, unsubstituted ⇌ 24 UDP + Isoheptadecanoyllipoteichoic acid (n=24), linked, glucose substituted in the cytosol. isoheptadecanoyl-lipoteichoic acid synthesis (n=24), linked, glucose substituted (EC 2.4.1.52), encoded by 1042399_._3_._peg_._1333.
- 24 ATP + 24 D-Alanine + Isoheptadecanoyllipoteichoic acid (n=24), linked, unsubstituted → 24 PPi + 24 AMP + 48 H+ + Isoheptadecanoyllipoteichoic acid (n=24), linked, D-alanine substituted in the cytosol. isoheptadecanoyl-lipoteichoic acid synthesis (n=24), unlinked, D-alanine substituted, encoded by 1042399_._3_._peg_._924.
- 24 UDP-N-acetylglucosamine + Isoheptadecanoyllipoteichoic acid (n=24), linked, unsubstituted → 24 UDP + Isoheptadecanoyllipoteichoic acid (n=24), linked, N-acetyl-D-glucosamine in the cytosol. isoheptadecanoyl-lipoteichoic acid synthesis (n=24), linked, N-acetylglucosamine substituted (EC 2.7.8.-), no gene assigned.
- Glycerol-3-phosphate + fa12coa → CoA + 1-anteisoheptadecanoyl-sn-glycerol 3-phosphate in the cytosol. anteisoheptadecanoyl-glycerol-3-phosphate O-acyltransferase (EC 2.3.1.15), no gene assigned.
- 2 H+ + Glycerol-3-phosphate + ocdca → H2O + 2-octadecanoyl-sn-glycerol 3-phosphate in the cytosol. Lysophospholipase L2 (2-acylglycerophosphotidate, n-C18:0) (EC 3.1.1.5), no gene assigned.
- H+ + ocdca + 2-octadecanoyl-sn-glycerol 3-phosphate → H2O + 1,2-dioctadecanoyl-sn-glycerol 3-phosphate in the cytosol. Phospholipase A1 (phosphatidate, n-C18:0) (periplasm) (EC 3.1.1.32), no gene assigned.
- CTP + 1,2-dioctadecanoyl-sn-glycerol 3-phosphate ⇌ PPi + H+ + CDP-1,2-dioctadecanoylglycerol in the cytosol. CDP-diacylglycerol synthetase (n-C18:0) (EC 2.7.7.41), encoded by 1042399_._3_._peg_._235.
- H2O + 1,2-dioctadecanoyl-sn-glycerol 3-phosphate → Phosphate + H+ + 1,2-Diacyl-sn-glycerol dioctadecanoyl in the cytosol. Phosphatidate phosphatase (n-C18:0) (EC 3.1.3.4), no gene assigned.
- UDP-glucose + 1,2-Diacyl-sn-glycerol dioctadecanoyl → UDP + Monoglucosyl-1,2 distearoylglycerol in the cytosol. stearoyl-UDP-glucosyltransferase (monoglucosyl), no gene assigned.
- UDP-glucose + Monoglucosyl-1,2 distearoylglycerol → UDP + Diglucosyl-1,2 distearoylglycerol in the cytosol. stearoyl-UDP-glucosyltransferase (diglucosyl), no gene assigned.
- 24 CDPglycerol + Diglucosyl-1,2 distearoylglycerol ⇌ 24 CMP + 24 H+ + Stearoyllipoteichoic acid (n=24), linked, unsubstituted in the cytosol. stearoyl-lipoteichoic acid synthesis (n=24), linked, unsubstituted (EC 2.7.8.12), encoded by 1042399_._3_._peg_._1330.
- 24 UDP-glucose + Stearoyllipoteichoic acid (n=24), linked, unsubstituted ⇌ 24 UDP + Stearoyllipoteichoic acid (n=24), linked, glucose substituted in the cytosol. stearoyl-lipoteichoic acid synthesis (n=24), linked, glucose substituted (EC 2.4.1.52), encoded by 1042399_._3_._peg_._1333.
- 24 ATP + 24 D-Alanine + Stearoyllipoteichoic acid (n=24), linked, unsubstituted → 24 PPi + 24 AMP + 48 H+ + Stearoyllipoteichoic acid (n=24), linked, D-alanine substituted in the cytosol. stearoyl-lipoteichoic acid synthesis (n=24), unlinked, D-alanine substituted, encoded by 1042399_._3_._peg_._924.
- 24 UDP-N-acetylglucosamine + Stearoyllipoteichoic acid (n=24), linked, unsubstituted → 24 UDP + Stearoyllipoteichoic acid (n=24), linked, N-acetyl-D-glucosamine in the cytosol. stearoyl-lipoteichoic acid synthesis (n=24), linked, N-acetylglucosamine substituted (EC 2.7.8.-), no gene assigned.
- L-Serine + CDP-1,2-dianteisoheptadecanoylglycerol → CMP + 2 H+ + Dianteisoheptadecanoylphosphatidylserine in the cytosol. anteisoheptadecanoyl-CDPdiacylglycerol-serine O-phosphatidyltransferase (EC 2.7.8.8), no gene assigned.
- 2 H+ + Dianteisoheptadecanoylphosphatidylserine → CO2 + Dianteisoheptadecanoylphosphatidylethanolamine in the cytosol. anteisoheptadecanoyl-phosphatidylserine decarboxylase (EC 4.1.1.65), no gene assigned.
- H2O + 1,2-dianteisoheptadecanoyl-sn-glycerol 3-phosphate → Phosphate + H+ + 1,2-Dianteisoheptadecanoyl-sn-glycerol in the cytosol. anteisoheptadecanoyl-phosphatidic acid phosphatase (EC 3.1.3.4), no gene assigned.
- UDP-glucose + 1,2-Dianteisoheptadecanoyl-sn-glycerol → UDP + Monoglucosyl-1,2 dianteisoheptadecanoylglycerol in the cytosol. anteisoheptadecanoyl-UDP-glucosyltransferase (monoglucosyl), no gene assigned.
- UDP-glucose + Monoglucosyl-1,2 dianteisoheptadecanoylglycerol → UDP + Diglucosyl-1,2 dianteisoheptadecanoylglycerol in the cytosol. anteisoheptadecanoyl-UDP-glucosyltransferase (diglucosyl), no gene assigned.
- 24 CDPglycerol + Diglucosyl-1,2 dianteisoheptadecanoylglycerol ⇌ 24 CMP + 24 H+ + Anteisoheptadecanoyllipoteichoic acid (n=24), linked, unsubstituted in the cytosol. anteisoheptadecanoyl-lipoteichoic acid synthesis (n=24), linked, unsubstituted (EC 2.7.8.12), encoded by 1042399_._3_._peg_._1330.
- 24 UDP-glucose + Anteisoheptadecanoyllipoteichoic acid (n=24), linked, unsubstituted ⇌ 24 UDP + Anteisoheptadecanoyllipoteichoic acid (n=24), linked, glucose substituted in the cytosol. anteisoheptadecanoyl-lipoteichoic acid synthesis (n=24), linked, glucose substituted (EC 2.4.1.52), encoded by 1042399_._3_._peg_._1333.
- 24 ATP + 24 D-Alanine + Anteisoheptadecanoyllipoteichoic acid (n=24), linked, unsubstituted → 24 PPi + 24 AMP + 48 H+ + Anteisoheptadecanoyllipoteichoic acid (n=24), linked, D-alanine substituted in the cytosol. anteisoheptadecanoyl-lipoteichoic acid synthesis (n=24), unlinked, D-alanine substituted, encoded by 1042399_._3_._peg_._924.
- 24 UDP-N-acetylglucosamine + Anteisoheptadecanoyllipoteichoic acid (n=24), linked, unsubstituted → 24 UDP + Anteisoheptadecanoyllipoteichoic acid (n=24), linked, N-acetyl-D-glucosamine in the cytosol. anteisoheptadecanoyl-lipoteichoic acid synthesis (n=24), linked, N-acetylglucosamine substituted (EC 2.7.8.-), no gene assigned.
- CoA + 2 H+ + 12-methyl-tetra-decanoyl-ACP ⇌ fa4coa + ACP in the cytosol. 12-methyl-tetra-decanoyl-ACP:[acyl-carrier-protein] transferase (EC 2.3.1.0), encoded by 1042399_._3_._peg_._884.
- CoA + 2 H+ + 12-methyl-tridecanoyl-ACP ⇌ fa1coa + ACP in the cytosol. 12-methyl-tridecanoyl-ACP:[acyl-carrier-protein] transferase (EC 2.3.1.0), encoded by 1042399_._3_._peg_._884.
- CoA + 2 H+ + 15-methyl-hexa-decanoyl-ACP ⇌ fa11coa + ACP in the cytosol. 15-methyl-hexa-decanoyl-ACP:[acyl-carrier-protein] transferase (EC 2.3.1.0), encoded by 1042399_._3_._peg_._884.
- CoA + 2 H+ + 14-methyl-pentadecanoyl-ACP ⇌ fa6coa + ACP in the cytosol. 14-methyl-pentadecanoyl-ACP:[acyl-carrier-protein] transferase (EC 2.3.1.0), encoded by 1042399_._3_._peg_._884.
- Isovaleryl-CoA + ACP ⇌ CoA + H+ + isovaleryl-ACP in the cytosol. 3-methylbutanoyl-CoA:[acyl-carrier-protein] transferase (EC 2.3.1.0), encoded by 1042399_._3_._peg_._884.
- Malonyl-acyl-carrierprotein- + isovaleryl-ACP → CO2 + ACP + 5-methyl-3-oxo-hexanoyl-ACP in the cytosol. 3-methylbutanoyl-ACP:malonyl-[acyl-carrier-protein] C-acyltransferase (decarboxylating) (EC 2.3.1.0), encoded by 1042399_._3_._peg_._882 and 1042399_._3_._peg_._886.
- NADPH + H+ + 5-methyl-3-oxo-hexanoyl-ACP → NADP + 5-methyl-3-hydroxy-hexanoyl-ACP in the cytosol. 5-methyl-3-oxo-hexanoyl-ACP:NADP+ oxidoreductase (EC 1.1.1.0), no gene assigned.
- 5-methyl-3-hydroxy-hexanoyl-ACP → H2O + 5-methyl-trans-hex-2-enoyl-ACP in the cytosol. 5-methyl-3-hydroxy-hexanoyl-ACP hydro-lyase (EC 4.2.1.0), no gene assigned.
- NADH + H+ + 5-methyl-trans-hex-2-enoyl-ACP → NAD + 5-methyl-hexanoyl-ACP in the cytosol. 5-methyl-trans-hex-2-enoyl-ACP:NAD+ oxidoreductase (A-specific) (EC 1.3.1.0), encoded by 1042399_._3_._peg_._892.
- Malonyl-acyl-carrierprotein- + 5-methyl-hexanoyl-ACP → CO2 + ACP + 7-methyl-3-oxo-octanoyl-ACP in the cytosol. 5-methyl-hexanoyl-ACP:malonyl-[acyl-carrier-protein] C-acyltransferase (decarboxylating) (EC 2.3.1.0), encoded by 1042399_._3_._peg_._882 and 1042399_._3_._peg_._886.
- NADPH + H+ + 7-methyl-3-oxo-octanoyl-ACP → NADP + 7-methyl-3-hydroxy-octanoyl-ACP in the cytosol. 7-methyl-3-oxo-octanoyl-ACP:NADP+ oxidoreductase (EC 1.1.1.0), no gene assigned.
- 7-methyl-3-hydroxy-octanoyl-ACP → H2O + 7-methyl-trans-oct-2-enoyl-ACP in the cytosol. 7-methyl-3-hydroxy-octanoyl-ACP hydro-lyase (EC 4.2.1.0), no gene assigned.
- NADH + H+ + 7-methyl-trans-oct-2-enoyl-ACP → NAD + 7-methyl-octanoyl-ACP in the cytosol. 7-methyl-trans-oct-2-enoyl-ACP:NAD+ oxidoreductase (A-specific) (EC 1.3.1.0), encoded by 1042399_._3_._peg_._892.
- Malonyl-acyl-carrierprotein- + 7-methyl-octanoyl-ACP → CO2 + ACP + 9-methyl-3-oxo-decanoyl-ACP in the cytosol. 7-methyl-octanoyl-ACP:malonyl-[acyl-carrier-protein] C-acyltransferase (decarboxylating) (EC 2.3.1.0), encoded by 1042399_._3_._peg_._882 and 1042399_._3_._peg_._886.
- NADPH + H+ + 9-methyl-3-oxo-decanoyl-ACP → NADP + 9-methyl-3-hydroxy-decanoyl-ACP in the cytosol. 9-methyl-3-oxo-decanoyl-ACP:NADP+ oxidoreductase (EC 1.1.1.0), no gene assigned.
- 9-methyl-3-hydroxy-decanoyl-ACP → H2O + 9-methyl-trans-dec-2-enoyl-ACP in the cytosol. 9-methyl-3-hydroxy-decanoyl-ACP hydro-lyase (EC 4.2.1.0), no gene assigned.
- NADH + H+ + 9-methyl-trans-dec-2-enoyl-ACP → NAD + 9-methyl-decanoyl-ACP in the cytosol. 9-methyl-trans-dec-2-enoyl-ACP:NAD+ oxidoreductase (A-specific) (EC 1.3.1.0), encoded by 1042399_._3_._peg_._892.
- Malonyl-acyl-carrierprotein- + 9-methyl-decanoyl-ACP → CO2 + ACP + 11-methyl-3-oxo-dodecanoyl-ACP in the cytosol. 9-methyl-decanoyl-ACP:malonyl-[acyl-carrier-protein] C-acyltransferase (decarboxylating) (EC 2.3.1.0), encoded by 1042399_._3_._peg_._882 and 1042399_._3_._peg_._886.
- NADPH + H+ + 11-methyl-3-oxo-dodecanoyl-ACP → NADP + 11-methyl-3-hydroxy-dodecanoyl-ACP in the cytosol. 11-methyl-3-oxo-dodecanoyl-ACP:NADP+ oxidoreductase (EC 1.1.1.0), no gene assigned.
- 11-methyl-3-hydroxy-dodecanoyl-ACP → H2O + 11-methyl-trans-dodec-2-enoyl-ACP in the cytosol. 11-methyl-3-hydroxy-dodecanoyl-ACP hydro-lyase (EC 4.2.1.0), no gene assigned.
- NADH + H+ + 11-methyl-trans-dodec-2-enoyl-ACP → NAD + 11-methyl-dodecanoyl-ACP in the cytosol. 11-methyl-trans-dodec-2-enoyl-ACP:NAD+ oxidoreductase (A-specific) (EC 1.3.1.0), encoded by 1042399_._3_._peg_._892.
- Malonyl-acyl-carrierprotein- + 11-methyl-dodecanoyl-ACP → CO2 + ACP + 13-methyl-3-oxo-tetra-decanoyl-ACP in the cytosol. 11-methyl-dodecanoyl-ACP:malonyl-[acyl-carrier-protein] C-acyltransferase (decarboxylating) (EC 2.3.1.0), encoded by 1042399_._3_._peg_._882 and 1042399_._3_._peg_._886.
- NADPH + H+ + 13-methyl-3-oxo-tetra-decanoyl-ACP → NADP + 13-methyl-3-hydroxy-tetra-decanoyl-ACP in the cytosol. 13-methyl-3-oxo-tetra-decanoyl-ACP:NADP+ oxidoreductase (EC 1.1.1.0), no gene assigned.
- 13-methyl-3-hydroxy-tetra-decanoyl-ACP → H2O + 13-methyl-trans-tetra-dec-2-enoyl-ACP in the cytosol. 13-methyl-3-hydroxy-tetra-decanoyl-ACP hydro-lyase (EC 4.2.1.0), no gene assigned.
- NADH + H+ + 13-methyl-trans-tetra-dec-2-enoyl-ACP → NAD + 13-methyl-tetra-decanoyl-ACP in the cytosol. 13-methyl-trans-tetra-dec-2-enoyl-ACP:NAD+ oxidoreductase (A-specific) (EC 1.3.1.0), encoded by 1042399_._3_._peg_._892.
- Malonyl-acyl-carrierprotein- + 13-methyl-tetra-decanoyl-ACP → CO2 + ACP + 15-methyl-3-oxo-hexa-decanoyl-ACP in the cytosol. 13-methyl-tetra-decanoyl-ACP:malonyl-[acyl-carrier-protein] C-acyltransferase (decarboxylating) (EC 2.3.1.0), encoded by 1042399_._3_._peg_._882 and 1042399_._3_._peg_._886.
- NADPH + H+ + 15-methyl-3-oxo-hexa-decanoyl-ACP → NADP + 15-methyl-3-hydroxy-hexa-decanoyl-ACP in the cytosol. 15-methyl-3-oxo-hexa-decanoyl-ACP:NADP+ oxidoreductase (EC 1.1.1.0), no gene assigned.
- 15-methyl-3-hydroxy-hexa-decanoyl-ACP → H2O + 15-methyl-trans-hexa-dec-2-enoyl-ACP in the cytosol. 15-methyl-3-hydroxy-hexa-decanoyl-ACP hydro-lyase (EC 4.2.1.0), no gene assigned.
- NADH + H+ + 15-methyl-trans-hexa-dec-2-enoyl-ACP → NAD + 15-methyl-hexa-decanoyl-ACP in the cytosol. 15-methyl-trans-hexa-dec-2-enoyl-ACP:NAD+ oxidoreductase (A-specific) (EC 1.3.1.0), encoded by 1042399_._3_._peg_._892.
- NADPH + H+ + 4-methyl-3-oxo-hexanoyl-ACP → NADP + 4-methyl-3-hydroxy-hexanoyl-ACP in the cytosol. 4-methyl-3-oxo-hexanoyl-ACP:NADP+ oxidoreductase (EC 1.1.1.0), no gene assigned.
- 4-methyl-3-hydroxy-hexanoyl-ACP → H2O + 4-methyl-trans-hex-2-enoyl-ACP in the cytosol. 4-methyl-3-hydroxy-hexanoyl-ACP hydro-lyase (EC 4.2.1.0), no gene assigned.
- NADH + H+ + 4-methyl-trans-hex-2-enoyl-ACP → NAD + 4-methyl-hexanoyl-ACP in the cytosol. 4-methyl-trans-hex-2-enoyl-ACP:NAD+ oxidoreductase (A-specific) (EC 1.3.1.0), encoded by 1042399_._3_._peg_._892.
- Malonyl-acyl-carrierprotein- + 4-methyl-hexanoyl-ACP → CO2 + ACP + 6-methyl-3-oxo-octanoyl-ACP in the cytosol. 4-methyl-hexanoyl-ACP:malonyl-[acyl-carrier-protein] C-acyltransferase (decarboxylating) (EC 2.3.1.0), encoded by 1042399_._3_._peg_._882 and 1042399_._3_._peg_._886.
- NADPH + H+ + 6-methyl-3-oxo-octanoyl-ACP → NADP + 6-methyl-3-hydroxy-octanoyl-ACP in the cytosol. 6-methyl-3-oxo-octanoyl-ACP:NADP+ oxidoreductase (EC 1.1.1.0), no gene assigned.
- 6-methyl-3-hydroxy-octanoyl-ACP → H2O + 6-methyl-trans-oct-2-enoyl-ACP in the cytosol. 6-methyl-3-hydroxy-octanoyl-ACP hydro-lyase (EC 4.2.1.0), no gene assigned.